NAD Metabolism in Akkermansia muciniphila
Subsystem of Akkermansia muciniphila ATCC BAA 835 (maitevs/proyecto_redes), a genome-scale metabolic model of Akkermansia muciniphila. It holds 3 reactions and 4 genes.
The model file names no subsystems; reactions are grouped by the subsystem or pathway that their identifiers have in BiGG, VMH, KEGG or MetaCyc, so a group may be only a fragment of its pathway.

- L-aspartate + FMN => Reduced FMN + H+ + Iminoaspartate in the cytosol. L-aspartate oxidase, encoded by 349741_23_peg_1219.
- ATP-energy + Deamino-NAD+ + L-glutamine + H2O => AMP + L-glutamate + H+ + NAD+ + Diphosphate in the cytosol. NAD Synthase (Glutamine-Hydrolysing) (EC 6.3.5.1), encoded by 349741_23_peg_721 or 349741_23_peg_194.
- H2O + Nicotinate-D-ribonucleotide => Nicotinate-D-ribonucleoside + phosphate in the cytosol. Nicotinate D-Ribonucleotide Phosphohydrolase (EC 3.1.3.-, 3.1.3.5), encoded by 349741_23_peg_1094.